N-glycan degradation in Salmonella enterica subsp enterica serovar Montevideo str SARB31
Subsystem of AGORA2 Salmonella enterica subsp enterica serovar Montevideo str SARB31, a genome-scale metabolic model of Salmonella enterica subsp enterica serovar Montevideo str SARB31, version 2.01. It holds 8 reactions and 9 genes.

reaction | equation | compartment | EC | gene rule | PMID
alpha-L-fucoside fucohydrolase | alpha-L-Fucoside + H2O <=> L-fucose + alcohol | cytosol | - | WP_000024780.1 | -
CMP-N-acetylneuraminate:alpha-N-acetylneuraminyl-2,3-beta-D-galactoside alpha-2,8-N-acetylneuraminyltransferase | CMP-N-acetyl-beta-neuraminate(2-) + alpha-N-acetylneuraminosyl-(2->3)-beta-D-galactosyl-(1->4)-beta-D-glucosylceramide(1-) <=> CMP + GD3 + H+ | cytosol | - | SEEM031_RS44035 or WP_000348074.1 | -
CMP-N-acetylneuraminate:alpha-N-acetylneuraminyl-2,3-beta-D-galactoside alpha-2,8-N-acetylneuraminyltransferase | alpha-N-Acetylneuraminyl-2,3-beta-D-galactosyl-R + CMP-N-acetyl-beta-neuraminate(2-) <=> alpha-N-Acetylneuraminyl-2,8-alpha-N-acetylneuraminyl-2,3-beta-D- galactosyl-R + CMP + H+ | cytosol | - | SEEM031_RS44035 or WP_000348074.1 | -
Acylneuraminyl hydrolase | N-acetylneuraminate + GT1b <=> GQ1 + H2O | cytosol | - | SEEM031_RS38800 or WP_000871554.1 | -
Acylneuraminyl hydrolase | N-acetylneuraminate + D-galactosyl-N-acylsphingosine + H+ <=> N-Acetylneuraminyl-Galactosylceramide + H2O | cytosol | - | SEEM031_RS38800 or WP_000871554.1 | -
beta-L-galactose-1-phosphate phosphohydrolase | D-galactopyranose 1-phosphate + H2O <=> L-Galactose + phosphate | cytosol | - | WP_000830105.1 | -
Dolichyl-beta-D-mannosyl-phosphate dolichylphosphohydrolase | Dolichyl phosphate D-mannose, human liver homolog + 10 H2O <=> dolichyl phosphate(2-) + 10 H+ + 10 D-Mannose | cytosol | - | WP_000595625.1 | -
UDP-alpha-D-galactose:D-galactosyl-(1->4)-beta-D-glucosyl-R 3-beta-galactosyltransferase | D-Galactosyl-1,4-beta-D-glucosyl-R + UDP-D-galactose(2-) <=> D-Galactosyl-1,3-beta-D-galactosyl-1,4-beta-D-glucosyl-R + H+ + UDP | cytosol | - | WP_000226531.1 or SEEM031_RS37715 | -

Genes: WP_000024780.1, SEEM031_RS44035, WP_000348074.1, SEEM031_RS38800, WP_000871554.1, WP_000830105.1, WP_000595625.1, WP_000226531.1, SEEM031_RS37715